A KEGG organism pathway
Organism: Rhodopirellula baltica (Prokaryotes > Bacteria > Planctomycetota > Rhodopirellula)
Derived from the reference map by orthology, which does not show that the pathway is active here.

## Reaction sequence 1
1. D-Ribulose 5-phosphate => D-Arabinose 5-phosphate. D-Arabinose 5-phosphate <=> D-Ribulose 5-phosphate (R01530, EC 5.3.1.13). Catalysed by arabinose-5-phosphate isomerase: RB9823.
2. D-Arabinose 5-phosphate => 3-Deoxy-D-manno-octulosonate 8-phosphate. 3-Deoxy-D-manno-octulosonate 8-phosphate + Orthophosphate <=> Phosphoenolpyruvate + D-Arabinose 5-phosphate + H2O (R03254, EC 2.5.1.55). Catalysed by 2-dehydro-3-deoxyphosphooctonate aldolase (KDO 8-P synthase): kdsA (RB6563).
3. 3-Deoxy-D-manno-octulosonate 8-phosphate => 3-Deoxy-D-manno-octulosonate. 3-Deoxy-D-manno-octulosonate 8-phosphate + H2O <=> 3-Deoxy-D-manno-octulosonate + Orthophosphate (R03350, EC 3.1.3.45). Catalysed by 3-deoxy-D-manno-octulosonate 8-phosphate phosphatase (KDO 8-P phosphatase): RB9821.
4. 3-Deoxy-D-manno-octulosonate => CMP-3-deoxy-D-manno-octulosonate. CTP + 3-Deoxy-D-manno-octulosonate <=> Diphosphate + CMP-3-deoxy-D-manno-octulosonate (R03351, EC 2.7.7.38). Catalysed by 3-deoxy-manno-octulosonate cytidylyltransferase (CMP-KDO synthetase): kpsU (RB12690).

## Reaction sequence 2
1. alpha-D-Glucose => alpha-D-Glucose 6-phosphate. ATP + alpha-D-Glucose <=> ADP + alpha-D-Glucose 6-phosphate (R01786, EC 2.7.1.2). Catalysed by glucokinase: RB1321, glcK (RB1629), glcK (RB3555).
2. alpha-D-Glucose 6-phosphate => D-Glucose 1-phosphate. D-Glucose 1-phosphate <=> alpha-D-Glucose 6-phosphate (R00959, EC 5.4.2.2). Catalysed by phosphoglucomutase: pmm (RB6061).
3. D-Glucose 1-phosphate => UDP-glucose. UTP + D-Glucose 1-phosphate <=> Diphosphate + UDP-glucose (R00289, EC 2.7.7.9). Catalysed by UTP--glucose-1-phosphate uridylyltransferase: hasC (RB9094).

## Reaction sequence 3
1. D-Fructose 6-phosphate <=> D-Mannose 6-phosphate. D-Mannose 6-phosphate <=> D-Fructose 6-phosphate (R00772, EC 5.3.1.8). Catalysed by mannose-6-phosphate isomerase: pmi (RB9983).
2. D-Mannose 6-phosphate <=> D-Mannose 1-phosphate (R01818, EC 5.4.2.8). Catalysed by phosphomannomutase: RB9832.
3. D-Mannose 1-phosphate => GDP-mannose. GTP + D-Mannose 1-phosphate <=> Diphosphate + GDP-mannose (R00885, EC 2.7.7.13). Catalysed by mannose-1-phosphate guanylyltransferase: manC (RB6254).

## Reaction sequence 4
1. GDP-mannose => GDP-4-dehydro-6-deoxy-D-mannose. GDP-mannose <=> GDP-4-dehydro-6-deoxy-D-mannose + H2O (R00888, EC 4.2.1.47). Catalysed by GDPmannose 4,6-dehydratase: RB2512, RB2518.
2. GDP-4-dehydro-6-deoxy-D-mannose => GDP-L-fucose. GDP-L-fucose + NADP+ <=> GDP-4-dehydro-6-deoxy-D-mannose + NADPH + H+ (R05692, EC 1.1.1.271). Catalysed by GDP-L-fucose synthase: RB2521.

## Reaction sequence 5
1. UDP-glucose => UDP-glucuronate. UDP-glucose + H2O + 2 NAD+ <=> UDP-glucuronate + 2 NADH + 2 H+ (R00286, EC 1.1.1.22). Catalysed by UDPglucose 6-dehydrogenase: ugdH (RB1784).
2. UDP-glucuronate <=> UDP-D-galacturonate (R01385, EC 5.1.3.6). Catalysed by UDP-glucuronate 4-epimerase: RB9168.

## Reaction sequence 6 (genes listed for only part of it)
1. D-Fructose 6-phosphate => D-Glucosamine 6-phosphate. L-Glutamine + D-Fructose 6-phosphate <=> L-Glutamate + D-Glucosamine 6-phosphate (R00768, EC 2.6.1.16). Catalysed by glutamine---fructose-6-phosphate transaminase (isomerizing): glmS (RB12652).
2. D-Glucosamine 6-phosphate => N-Acetyl-D-glucosamine 6-phosphate. Reaction R02058. No gene is listed for this step.
3. N-Acetyl-D-glucosamine 6-phosphate => N-Acetyl-alpha-D-glucosamine 1-phosphate. Reaction R08193. No gene is listed for this step.
4. N-Acetyl-alpha-D-glucosamine 1-phosphate => UDP-N-acetyl-alpha-D-glucosamine. UTP + N-Acetyl-alpha-D-glucosamine 1-phosphate <=> Diphosphate + UDP-N-acetyl-alpha-D-glucosamine (R00416, EC 2.7.7.23). Catalysed by UDP-N-acetylglucosamine/UDP-N-acetylgalactosamine diphosphorylase: RB6977; UDP-N-acetylglucosamine pyrophosphorylase: glmU (RB6841).

## Further reactions
- UDP-N-acetyl-3-(1-carboxyvinyl)-D-glucosamine => UDP-N-acetylmuramate. UDP-N-acetylmuramate + NAD+ <=> UDP-N-acetyl-3-(1-carboxyvinyl)-D-glucosamine + NADH + H+ (R03191, EC 1.3.1.98). Catalysed by UDP-N-acetylmuramate dehydrogenase: murB (RB2661).
- UDP-N-acetyl-3-(1-carboxyvinyl)-D-glucosamine => UDP-N-acetylmuramate. UDP-N-acetylmuramate + NADP+ <=> UDP-N-acetyl-3-(1-carboxyvinyl)-D-glucosamine + NADPH + H+ (R03192, EC 1.3.1.98). Catalysed by UDP-N-acetylmuramate dehydrogenase: murB.
- dTDP-3,4-dioxo-2,6-dideoxy-D-glucose => dTDP-4-oxo-2,6-dideoxy-D-glucose. dTDP-3,4-dioxo-2,6-dideoxy-D-glucose + NADPH + H+ <=> dTDP-4-oxo-2,6-dideoxy-D-glucose + NADP+ (R05526, EC 1.1.1.384). Catalysed by dTDP-3,4-didehydro-2,6-dideoxy-alpha-D-glucose 3-reductase: RB1063.
- dTDP-glucose => dTDP-4-oxo-6-deoxy-D-glucose. dTDP-glucose <=> dTDP-4-oxo-6-deoxy-D-glucose + H2O (R06513, EC 4.2.1.46). Catalysed by dTDP-glucose 4,6-dehydratase: rfbB (RB2507).
- CDP-3,6-dideoxy-D-glucose <=> CDP-3,6-dideoxy-D-mannose (R04266, EC 5.1.3.10). Catalysed by CDP-paratose 2-epimerase: rfbE (RB7482), tyv (RB8904).
- UDP-N-acetyl-alpha-D-glucosamine => UDP-N-acetyl-2-amino-2-deoxy-D-glucuronate. UDP-N-acetyl-alpha-D-glucosamine + 2 NAD+ + H2O <=> UDP-N-acetyl-2-amino-2-deoxy-D-glucuronate + 2 NADH + 2 H+ (R00421, EC 1.1.1.136). Catalysed by UDP-N-acetyl-D-glucosamine dehydrogenase: RB2515.
- UDP-N-acetyl-2-amino-2-deoxy-D-glucuronate => UDP-2-acetamido-2-deoxy-alpha-D-ribo-hex-3-uluronate. UDP-N-acetyl-2-amino-2-deoxy-D-glucuronate + NAD+ <=> UDP-2-acetamido-2-deoxy-alpha-D-ribo-hex-3-uluronate + NADH + H+ (R10140, EC 1.1.1.335). Catalysed by UDP-N-acetyl-2-amino-2-deoxyglucuronate dehydrogenase: RB6199.
- N-Acetyl-alpha-D-galactosamine 1-phosphate => UDP-N-acetyl-D-galactosamine. UTP + N-Acetyl-alpha-D-galactosamine 1-phosphate <=> Diphosphate + UDP-N-acetyl-D-galactosamine (R10183, EC 2.7.7.83). Catalysed by UDP-N-acetylglucosamine/UDP-N-acetylgalactosamine diphosphorylase: RB6977.
- UDP-glucuronate => UDP-D-xylose. UDP-glucuronate <=> UDP-D-xylose + CO2 (R01384, EC 4.1.1.35). Catalysed by UDP-glucuronate decarboxylase: galE (RB1819), RB3733.
- alpha-D-Galactose 1-phosphate => UDP-alpha-D-galactose. UDP-glucose + alpha-D-Galactose 1-phosphate <=> D-Glucose 1-phosphate + UDP-alpha-D-galactose (R00955, EC 2.7.7.12). Catalysed by UDPglucose--hexose-1-phosphate uridylyltransferase: galT (RB6656).
- UDP-N-acetyl-alpha-D-glucosamine <=> UDP-N-acetyl-D-mannosamine (R00420, EC 5.1.3.14). Catalysed by UDP-N-acetylglucosamine 2-epimerase (non-hydrolysing): wecB (RB9169).
- UDP-glucose <=> UDP-alpha-D-galactose (R00291, EC 5.1.3.2). Catalysed by UDP-glucose 4-epimerase: RB2500, galE (RB6269).
- D-Glucose 1-phosphate => ADP-glucose. ATP + D-Glucose 1-phosphate <=> Diphosphate + ADP-glucose (R00948, EC 2.7.7.27). Catalysed by glucose-1-phosphate adenylyltransferase: glgC (RB10465), glgC (RB1358).
- alpha-D-Glucose 6-phosphate <=> D-Fructose 6-phosphate (R13199, EC 5.3.1.9). Catalysed by glucose-6-phosphate isomerase: pgi (RB399).
- D-Fructose => D-Fructose 6-phosphate. ATP + D-Fructose <=> ADP + D-Fructose 6-phosphate (R00760, EC 2.7.1.4). Catalysed by fructokinase: scrK (RB5198).

The pathway described above: Biosynthesis of nucleotide sugars - Rhodopirellula baltica
KEGG pathway rba01250
Class: Pathway map

## Modules complete in this genome
- CMP-KDO biosynthesis, ribulose-5P => CMP-KDO (M00063)
- UDP-Glc biosynthesis, Glc => UDP-Glc (M00549)
- GDP-L-Fuc biosynthesis, GDP-Man => GDP-L-Fuc (M01016)
- UDP-GlcA/GalA biosynthesis, UDP-Glc => UDP-GlcA => UDP-GalA (M00999)
- GDP-Man biosynthesis, Fru-6P => GDP-Man (M01000)
